Organism: Bos taurus
Category: Metabolic

Description
A triglyceride (TG, triacylglycerol, TAG, or triacylglyceride) is an ester derived from glycerol and three fatty acids. Triglycerides are the main constituents of body fat in humans and other animals, as well as vegetable fat. They are also present in the blood to enable the bidirectional transference of adipose fat and blood glucose from the liver, and are a major component of human skin oils (Wikipedia). De novo biosynthesis of triglycerides is also known as the phosphatidic acid pathway, and it is mainly associated with the liver and adipose tissue. All membrane-localized enzymes are coloured dark green in the image. First, dihydroxyacetone phosphate (or glycerone phosphate) from glycolysis is used by the cytosolic enzyme glycerol-3-phosphate dehydrogenase [NAD(+)] to synthesize sn-glycerol 3-phosphate. Second, the mitochondrial outer membrane enzyme glycerol-3-phosphate acyltransferase esterifies an acyl-group to the sn-1 position of sn-glycerol 3-phosphate to form 1-acyl-sn-glycerol 3-phosphate (lysophosphatidic acid or LPA). The next three steps are localized to the endoplasmic reticulum membrane. The enzyme 1-acyl-sn-glycerol-3-phosphate acyltransferase converts LPA into phosphatidic acid (1,2-diacyl-sn-glycerol 3-phosphate) by esterifying an acyl-group to the sn-2 position of the glycerol backbone. Next, magnesium-dependent phosphatidate phosphatase catalyzes the conversion of phosphatidic acid into diacylglycerol. Last, the enzyme diacylglycerol O-acyltransferase synthesizes triacylglycerol from diacylglycerol and a fatty acyl-CoA.

Proteins
Glycerol-3-phosphate dehydrogenase [NAD(+)], cytoplasmic (GPD1, Q5EA88); Dihydroxyacetone phosphate acyltransferase (GNPAT, A4IF87); Lipin 1 (LPIN1, E1BPE8); Diacylglycerol O-acyltransferase 1 (DGAT1, Q8MK44); 1-acyl-sn-glycerol-3-phosphate acyltransferase alpha (AGPAT1, Q95JH2)

Metabolites
Coenzyme A; DG(18:2(9Z,12Z)/18:3(6Z,9Z,12Z)/0:0); Dihydroxyacetone phosphate; Glycerol 3-phosphate; Hydrogen Ion; LPA(18:2(9Z,12Z)/0:0); Linoleoyl-CoA; NAD; NADH; Osbondoyl-CoA; PA(18:2(9Z,12Z)/18:3(6Z,9Z,12Z)); Phosphate; TG(18:2(9Z,12Z)/18:3(6Z,9Z,12Z)/22:5(4Z,7Z,10Z,13Z,16Z)); Water; gamma-Linolenoyl-CoA

Reactions
1. NADH + Dihydroxyacetone phosphate + Hydrogen Ion => NAD + Glycerol 3-phosphate; enzyme: Glycerol-3-phosphate dehydrogenase [NAD(+)], cytoplasmic (GPD1)
2. Linoleoyl-CoA + Glycerol 3-phosphate => Coenzyme A + LPA(18:2(9Z,12Z)/0:0); enzyme: Dihydroxyacetone phosphate acyltransferase (GNPAT)
3. Transport: LPA(18:2(9Z,12Z)/0:0) [Mitochondrial Outer Membrane] => LPA(18:2(9Z,12Z)/0:0) [Endoplasmic Reticulum Membrane]
4. LPA(18:2(9Z,12Z)/0:0) + gamma-Linolenoyl-CoA => Coenzyme A + PA(18:2(9Z,12Z)/18:3(6Z,9Z,12Z)); enzyme: 1-acyl-sn-glycerol-3-phosphate acyltransferase alpha (AGPAT1)
5. PA(18:2(9Z,12Z)/18:3(6Z,9Z,12Z)) + Water => DG(18:2(9Z,12Z)/18:3(6Z,9Z,12Z)/0:0) + Phosphate; enzyme: Lipin 1 (LPIN1)
6. DG(18:2(9Z,12Z)/18:3(6Z,9Z,12Z)/0:0) + Osbondoyl-CoA => Coenzyme A + TG(18:2(9Z,12Z)/18:3(6Z,9Z,12Z)/22:5(4Z,7Z,10Z,13Z,16Z)); enzyme: Diacylglycerol O-acyltransferase 1 (DGAT1)

Linked pathways
Glycolysis via Dihydroxyacetone phosphate

Pathway: De Novo Triacylglycerol Biosynthesis TG(18:2(9Z,12Z)/18:3(6Z,9Z,12Z)/22:5(4Z,7Z,10Z,13Z,16Z)) (SMP0075416, PW076432)